Path2Models BMID000000141957: Tetracycline biosynthesis
Organism: Simkania negevensis (strain ATCC VR-1471 / Z)
1 reaction and 4 genes.
The model assigns no subsystems; reactions are grouped by the KEGG pathway of their KEGG reaction, so a group may be only a fragment of its pathway. Arrows are two-way because the pipeline did not curate directions.

1. Acetyl-CoA:carbon-dioxide ligase (ADP-forming) (MNXR358_i), EC 6.4.1.2
   H(+) + malonyl-CoA(5-) + ADP + phosphate <-> acetyl-CoA(4-) + ATP + bicarbonate  (intracellular)
   Genes: SNE_A04380 or SNE_A08010 or SNE_A17430 or SNE_A17440

Genes: SNE_A04380, SNE_A08010, SNE_A17430, SNE_A17440